One subsystem of Bacillus_SEED_model (Waschina/gapseqEval), a genome-scale metabolic model of an organism or community that the file does not name: 7 reactions and 9 genes.
The model file names no subsystems; reactions are grouped by the subsystem or pathway that their identifiers have in BiGG, VMH, KEGG or MetaCyc, so a group may be only a fragment of its pathway.

reaction | equation | compartment | EC | gene rule | PMID
L-3-Aminobutyryl-CoA ammonia-lyase | L-3-Aminobutyryl-CoA ⇌ NH3 + H+ + Crotonyl-CoA | cytosol_0 | 4.3.1.14 | 6666666.524380.peg.2561 | -
Butanoyl-CoA:(acceptor) 2,3-oxidoreductase | NADH + H+ + Crotonyl-CoA → NAD + Butyryl-CoA | cytosol_0 | 1.3.1.44, 1.3.8.1 | 6666666.524380.peg.2600 or 6666666.524380.peg.3987 | -
6-Amino-2-oxohexanoate cyclation | 2-Oxo-6-aminocaproate → H2O + H+ + delta1-Piperideine-2-carboxylate | cytosol_0 | - | unknown gene | -
D-2,6-Diaminohexanoic acid 5,6-aminomutase | D-Lysine ⇌ 2,5-Diaminohexanoate | cytosol_0 | 5.4.3.4 | 6666666.524380.peg.3023 or 6666666.524380.peg.930 | -
N2 D 1 carboxylethyl L lysine NADP plus oxidoreductase L lysine forming | H2O + NADP + Lysopine ⇌ NADPH + Pyruvate + L-Lysine + H+ | cytosol_0 | 1.5.1.16 | 6666666.524380.peg.1992 or 6666666.524380.peg.2564 | -
L lysine carboxy lyase cadaverine forming | L-Lysine + H+ → CO2 + Cadaverine | cytosol_0 | 4.1.1.18 | 6666666.524380.peg.1580 | -
L-Lysine 2,3-aminomutase | L-Lysine ⇌ L-beta-Lysine | cytosol_0 | 5.4.3.2 | 6666666.524380.peg.2131 | -

Subsystem: Lysine degradation